One subsystem of Gut microbiome atlas model msp_1293, a genome-scale metabolic model of Clostridiales bacterium UBA643 (metagenomic species pangenome msp_1293): 7 reactions.
The model file names no subsystems; reactions are grouped by the subsystem or pathway that their identifiers have in BiGG, VMH, KEGG or MetaCyc, so a group may be only a fragment of its pathway.

1. 5-methyltetrahydrofolate:NADP+ oxidoreductase, EC 1.5.1.20, 1.7.99.5
   NADPH + H+ + 5-10-Methylenetetrahydrofolate → NADP + 5-Methyltetrahydrofolate  (cytosol)

2. 5-Formiminotetrahydrofolate ammonia-lyase (cyclizing), EC 4.3.1.4
   2 H+ + 5-Formiminotetrahydrofolate → NH3 + 5-10-Methenyltetrahydrofolate  (cytosol)

3. S-Aminomethyldihydrolipoylprotein:(6S)-tetrahydrofolate, EC 2.1.2.10
   H2O + 5-10-Methenyltetrahydrofolate ⇌ H+ + 5-Formyltetrahydrofolate  (cytosol)

4. rxn03005, EC 2.1.2.2
   H2O + 5-10-Methenyltetrahydrofolate + GAR → 2 H+ + Tetrahydrofolate + N-Formyl-GAR  (cytosol)

5. Formate:tetrahydrofolate ligase (ADP-forming), EC 3.5.4.9, 6.3.4.3
   ATP + Formate + Tetrahydrofolate → ADP + Phosphate + 10-Formyltetrahydrofolate  (cytosol)

6. 5,6,7,8-Tetrahydrofolate:NAD+ oxidoreductase, EC 1.5.1.3
   2 NAD + Tetrahydrofolate ⇌ 2 NADH + 2 H+ + Folate  (cytosol)

7. 5-methyltetrahydrofolate:NAD+ oxidoreductase, EC 1.5.1.20
   NADH + H+ + 5-10-Methylenetetrahydrofolate → NAD + 5-Methyltetrahydrofolate  (cytosol)

Subsystem: One carbon pool by folate